Phenylalanine, tyrosine and tryptophan biosynthesis in Chlamydia pecorum E58
Subsystem of KBase model GCF_000204135.1, a genome-scale metabolic model of Chlamydia pecorum E58. It holds 16 reactions and 10 genes.
The model file names no subsystems; reactions are grouped by the subsystem or pathway that their identifiers have in BiGG, VMH, KEGG or MetaCyc, so a group may be only a fragment of its pathway.

- NADP + Shikimate <-> NADPH + H+ + 3-Dehydroshikimate in the cytosol. Shikimate:NADP+ 3-oxidoreductase (EC 1.1.1.25, 1.1.1.282), encoded by G5S_RS04850. KEGG R02413.
- H2O + Phosphoenolpyruvate + D-Erythrose4-phosphate -> Phosphate + DAHP in the cytosol. Phosphoenolpyruvate:D-erythrose-4-phosphate C-(1-carboxyvinyl)transferase (phosphate hydrolysing, 2-carboxy-2-oxoethyl-forming) (EC 2.5.1.54, 4.1.2.15), encoded by G5S_RS02650. KEGG R01826.
- DAHP -> Phosphate + 5-Dehydroquinate in the cytosol. 2-Dehydro-3-deoxy-D-arabino-heptonate 7-phosphate phosphate-lyase (cyclyzing) (EC 4.2.3.4), encoded by G5S_RS04845. KEGG R03083.
- 5-Dehydroquinate -> H2O + 3-Dehydroshikimate in the cytosol. 3-Dehydroquinate hydro-lyase (EC 4.2.1.10), encoded by G5S_RS04850. KEGG R03084.
- ATP + Shikimate -> ADP + H+ + 3-phosphoshikimate in the cytosol. ATP:shikimate 3-phosphotransferase (EC 2.7.1.71), no gene assigned. KEGG R02412.
- Phosphoenolpyruvate + 3-phosphoshikimate <-> Phosphate + 5-O--1-Carboxyvinyl-3-phosphoshikimate in the cytosol. Phosphoenolpyruvate:3-phosphoshikimate 5-O-(1-carboxyvinyl)-transferase (EC 2.5.1.19), encoded by G5S_RS04830. KEGG R03460.
- 5-O--1-Carboxyvinyl-3-phosphoshikimate -> Phosphate + Chorismate in the cytosol. 5-O-(1-Carboxyvinyl)-3-phosphoshikimate phosphate-lyase (chorismate-forming) (EC 4.2.3.5), encoded by G5S_RS04840. KEGG R01714.
- Chorismate -> Prephenate in the cytosol. Chorismate pyruvatemutase (EC 5.4.99.5), no gene assigned. KEGG R01715.
- NADP + Prephenate -> NADPH + CO2 + p-hydroxyphenylpyruvate in the cytosol. Prephenate:NADP+ oxidoreductase(decarboxylating) (EC 1.3.1.13), no gene assigned. KEGG R01730.
- H+ + Prephenate -> H2O + CO2 + Phenylpyruvate in the cytosol. prephenate hydro-lyase (decarboxylating; phenylpyruvate-forming) (EC 4.2.1.51, 4.2.1.91), no gene assigned. KEGG R01373.
- NH3 + Chorismate -> H2O + Pyruvate + H+ + Anthranilate in the cytosol. chorismate pyruvate-lyase (amino-accepting; anthranilate-forming) (EC 4.1.3.27), no gene assigned. KEGG R00985.
- Anthranilate + PRPP -> PPi + H+ + N-5-phosphoribosyl-anthranilate in the cytosol. N-(5-Phospho-D-ribosyl)anthranilate:pyrophosphate phosphoribosyl-transferase (EC 2.4.2.18), encoded by G5S_RS04750. KEGG R01073.
- N-5-phosphoribosyl-anthranilate <-> 1-(2-carboxyphenylamino)-1-deoxyribulose 5-phosphate in the cytosol. N-(5-Phospho-beta-D-ribosyl)anthranilate ketol-isomerase (EC 5.3.1.24), encoded by G5S_RS04740. KEGG R03509.
- H+ + 1-(2-carboxyphenylamino)-1-deoxyribulose 5-phosphate -> H2O + CO2 + Indoleglycerol phosphate in the cytosol. 1-(2-Carboxyphenylamino)-1-deoxy-D-ribulose-5-phosphate carboxy-lyase(cyclizing) (EC 4.1.1.48), encoded by G5S_RS04745. KEGG R03508.
- Indoleglycerol phosphate <-> Glyceraldehyde3-phosphate + indol in the cytosol. (1S,2R)-1-C-(indol-3-yl)glycerol 3-phosphate D-glyceraldehyde-3-phosphate-lyase (EC 4.1.2.8, 4.2.1.20), encoded by G5S_RS04735 and G5S_RS04730. KEGG R02340.
- L-Serine + indol -> H2O + L-Tryptophan in the cytosol. L-serine hydro-lyase (adding indole; L-tryptophan-forming) (EC 4.2.1.122, 4.2.1.20), encoded by G5S_RS04735 and G5S_RS04730. KEGG R00674.

Genes: G5S_RS04735, G5S_RS04730, G5S_RS04845, G5S_RS04850, G5S_RS04840, G5S_RS04740, G5S_RS04750, G5S_RS04830, G5S_RS02650, G5S_RS04745